SRR9220657.asm1 (Gibbons-Lab/2021_microbiome_course_data): Arginine and proline metabolism
Organism: an organism or community that the file does not name
58 reactions and 56 genes.
The model file names no subsystems; reactions are grouped by the subsystem or pathway that their identifiers have in BiGG, VMH, KEGG or MetaCyc, so a group may be only a fragment of its pathway.

1. Acetylornithine deacetylase (ACODA), EC 3.5.1.14, 3.5.1.16
   N2-Acetyl-L-ornithine + H2O → Acetate + Ornithine  (cytosol)
   Genes: k141_116_127 or k141_140_76

2. Ornithine carbamoyltransferase (OCBT), EC 2.1.3.3
   Carbamoyl phosphate + Ornithine ⇌ L-Citrulline + H+ + Phosphate  (cytosol)
   Genes: k141_27_46

3. Argininosuccinate synthase (ARGSS), EC 6.3.4.5
   L-Aspartate + ATP + L-Citrulline → AMP + N(omega)-(L-Arginino)succinate + H+ + Diphosphate  (cytosol)
   Genes: k141_100_156 or k141_116_130

4. Argininosuccinate lyase (ARGSL), EC 4.3.2.1
   N(omega)-(L-Arginino)succinate ⇌ L-Arginine + Fumarate  (cytosol)
   Genes: k141_100_156 or k141_116_130

5. Arginine decarboxylase (ARGDC), EC 4.1.1.19
   L-Arginine + H+ → Agmatine + CO2  (cytosol)
   Genes: k141_88_38 or k141_94_108

6. Agmatinase (AGMT), EC 3.5.3.11
   Agmatine + H2O → Putrescine + Urea  (cytosol)
   Genes: k141_88_40

7. Putrescine Transaminase (PTRCTA), EC 2.6.1.29, 2.6.1.82
   2-Oxoglutarate + Putrescine → 4-Aminobutanal + L-Glutamate  (cytosol)
   Genes: k141_100_62 or k141_88_336

8. Aminobutyraldehyde dehydrogenase (ABUTD), EC 1.2.1.-, 1.2.1.19, 1.2.1.3
   4-Aminobutanal + H2O + NAD+ → 4-Aminobutanoate + 2 H+ + NADH  (cytosol)
   Genes: k141_122_44 or k141_140_133 or k141_140_50 or k141_183_135 or k141_56_177

9. 4-aminobutyrate transaminase (ABTA), EC 2.6.1.19
   4-Aminobutanoate + 2-Oxoglutarate → L-Glutamate + Succinic semialdehyde  (cytosol)
   Genes: k141_140_52 or k141_183_137 or k141_88_336

10. N-acetylglutamate synthase (ACGS), EC 2.3.1.1
   Acetyl-CoA + L-Glutamate → N-Acetyl-L-glutamate + CoA + H+  (cytosol)
   Genes: k141_140_139 or k141_88_183

11. Acetylglutamate kinase (ACGK), EC 2.7.2.8
   N-Acetyl-L-glutamate + ATP → N-Acetyl-L-glutamyl 5-phosphate + ADP  (cytosol)
   Genes: k141_116_129

12. N-acetyl-g-glutamyl-phosphate reductase (AGPR), EC 1.2.1.38
   N-Acetyl-L-glutamate 5-semialdehyde + NADP+ + Phosphate ⇌ N-Acetyl-L-glutamyl 5-phosphate + H+ + NADPH  (cytosol)
   Genes: k141_116_128

13. Acetylornithine transaminase (ACOTA), EC 2.6.1.11
   N2-Acetyl-L-ornithine + 2-Oxoglutarate ⇌ N-Acetyl-L-glutamate 5-semialdehyde + L-Glutamate  (cytosol)
   Genes: k141_100_62 or k141_140_52 or k141_183_137 or k141_43_192 or k141_88_336

14. N-acetylornithine deacetylase (NACODA)
   N-Acetyl-L-glutamate 5-semialdehyde + H2O → Acetate + L-Glutamate 5-semialdehyde  (cytosol)
   Genes: k141_116_127

15. L-glutamate 5-semialdehyde dehydratase (spontaneous) (G5SADs)
   L-Glutamate 5-semialdehyde → 1-Pyrroline-5-carboxylate + H2O + H+  (cytosol)
   Genes: none (spontaneous)

16. 1-pyrroline-5-carboxylate dehydrogenase (P5CD), EC 1.2.1.88, 1.5.1.12
   1-Pyrroline-5-carboxylate + 2 H2O + NAD+ → L-Glutamate + H+ + NADH  (cytosol)
   Genes: k141_127_62

17. Glutamate 5-kinase (GLU5K), EC 2.7.2.11
   ATP + L-Glutamate → ADP + L-Glutamate 5-phosphate  (cytosol)
   Genes: k141_174_59 or k141_174_60

18. Glutamate-5-semialdehyde dehydrogenase (G5SD), EC 1.2.1.41
   L-Glutamate 5-phosphate + H+ + NADPH → L-Glutamate 5-semialdehyde + NADP+ + Phosphate  (cytosol)
   Genes: k141_174_60

19. Ornithine transaminase (ORNTA), EC 2.6.1.13
   2-Oxoglutarate + Ornithine ⇌ L-Glutamate 5-semialdehyde + L-Glutamate  (cytosol)
   Genes: k141_100_62 or k141_183_137 or k141_43_192

20. 2-keto-4-methylthiobutyrate transamination (UNK3), EC 2.6.1.5, 2.6.1.57
   2-keto-4-methylthiobutyrate + L-Glutamate → 2-Oxoglutarate + L-Methionine  (cytosol)
   Genes: k141_94_48

21. L erythro 4 Hydroxyglutamate2 oxoglutarate aminotransferase (EHGLAT), EC 2.6.1.23
   2-Oxoglutarate + L erythro 4 Hydroxyglutamate → 4 Hydroxy 2 oxoglutarate + L-Glutamate  (cytosol)
   Genes: k141_140_128 or k141_151_40 or k141_183_11 or k141_189_130 or k141_42_132 or k141_94_48

22. Succinylornithine transaminase (SOTA), EC 2.6.1.81
   2-Oxoglutarate + N2-Succinyl-L-ornithine → L-Glutamate + N2-Succinyl-L-glutamate 5-semialdehyde  (cytosol)
   Genes: k141_183_137 or k141_43_192

23. Succinylglutamic semialdehyde dehydrogenase (SGSAD), EC 1.2.1.71
   H2O + NAD+ + N2-Succinyl-L-glutamate 5-semialdehyde → 2 H+ + NADH + N2-Succinyl-L-glutamate  (cytosol)
   Genes: k141_183_135

24. Succinylglutamate desuccinylase (SGDS), EC 3.5.1.96
   H2O + N2-Succinyl-L-glutamate → L-Glutamate + Succinate  (cytosol)
   Genes: k141_183_133

25. Glutamate 5 semialdehyde dehydrogenase (G5SD2), EC 1.2.1.41
   L-Glutamate 5-phosphate + H+ + NADH → L-Glutamate 5-semialdehyde + NAD+ + Phosphate  (cytosol)
   Genes: k141_174_60

26. Pyrroline-5-carboxylate reductase (P5CR), EC 1.5.1.2
   1-Pyrroline-5-carboxylate + 2 H+ + NADPH → NADP+ + L-Proline  (cytosol)
   Genes: k141_56_108

27. Proline dehydrogenase (PROD2), EC 1.5.-.-, 1.5.99.8
   FAD + L-Proline → 1-Pyrroline-5-carboxylate + FADH2 + H+  (cytosol)
   Genes: k141_127_62

28. Pyrroline-5-carboxylate reductase(nadh) (P5CRx), EC 1.5.1.2, 1.5.99.8
   1-Pyrroline-5-carboxylate + 2 H+ + NADH → NAD+ + L-Proline  (cytosol)
   Genes: k141_56_108

29. Proline dehydrogenase (q8) (PROD3)
   L-Proline + Ubiquinone-8 → 1-Pyrroline-5-carboxylate + H+ + Ubiquinol-8  (cytosol)
   Genes: k141_127_62

30. PROR
   L-Proline ⇌ D-Proline + H+  (cytosol)

31. Succinate-semialdehyde dehydrogenase (NAD) (SSALx), EC 1.2.1.16, 1.2.1.24
   H2O + NAD+ + Succinic semialdehyde → 2 H+ + NADH + Succinate  (cytosol)
   Genes: k141_100_110 or k141_6_20 or k141_85_22 or k141_88_337

32. Succinate-semialdehyde dehydrogenase (NADP) (SSALy), EC 1.2.1.16, 1.2.1.79
   H2O + NADP+ + Succinic semialdehyde → 2 H+ + NADPH + Succinate  (cytosol)
   Genes: k141_10_54 or k141_6_20 or k141_85_22 or k141_88_337

33. Spermidine synthase (SPMS), EC 2.5.1.16
   S-Adenosylmethioninamine + Putrescine → 5-Methylthioadenosine + H+ + Spermidine  (cytosol)
   Genes: k141_117_284

34. Methylthioadenosine nucleosidase (MTAN), EC 3.2.2.16, 3.2.2.9
   5-Methylthioadenosine + H2O → 5-Methylthio-D-ribose + Adenine  (cytosol)
   Genes: k141_117_322

35. 5-methylthioribose kinase (MTRK), EC 2.7.1.100
   5-Methylthio-D-ribose + ATP → 5-Methylthio-5-deoxy-D-ribose 1-phosphate + ADP + H+  (cytosol)
   Genes: k141_185_5

36. 5-methylthioribose-1-phosphate isomerase (MTRI), EC 5.3.1.23
   5-Methylthio-5-deoxy-D-ribose 1-phosphate ⇌ 5-Methylthio-5-deoxy-D-ribulose 1-phosphate  (cytosol)
   Genes: k141_185_5 or k141_185_6

37. 5-Methylthio-5-deoxy-D-ribulose 1-phosphate dehydratase (MDRPD), EC 4.2.1.109
   5-Methylthio-5-deoxy-D-ribulose 1-phosphate → 2,3-diketo-5-methylthio-1-phosphopentane + H2O  (cytosol)

38. Glutathionylspermidine synthetase (GSPMDS), EC 6.3.1.8, 6.3.1.9
   ATP + Reduced glutathione + Spermidine → ADP + Glutathionylspermidine + H+ + Phosphate  (cytosol)
   Genes: k141_54_60

39. Glutathionylspermidine amidase (GSPMDA), EC 3.5.1.-, 3.5.1.78
   Glutathionylspermidine + H2O → Reduced glutathione + Spermidine  (cytosol)
   Genes: k141_54_60

40. Arginine racemase (ARGR)
   L-Arginine ⇌ D-Arginine  (cytosol)
   Genes: k141_94_47

41. Arginine succinyltransferase (AST), EC 2.3.1.109
   L-Arginine + Succinyl-CoA → CoA + H+ + N2-Succinyl-L-arginine  (cytosol)
   Genes: k141_183_136

42. Succinylarginine dihydrolase (SADH), EC 3.5.3.23
   2 H2O + 2 H+ + N2-Succinyl-L-arginine → CO2 + 2 Ammonium + N2-Succinyl-L-ornithine  (cytosol)
   Genes: k141_183_134

43. Ornithine carbamoyltransferase  catabolic (OCBT2i)
   L-Citrulline + H+ + Phosphate → Carbamoyl phosphate + Ornithine  (cytosol)
   Genes: k141_27_46

44. Ornithine Decarboxylase (ORNDC), EC 4.1.1.17
   H+ + Ornithine → CO2 + Putrescine  (cytosol)
   Genes: k141_88_10 or k141_88_162

45. Adenosylmethionine decarboxylase (ADMDC), EC 4.1.1.50
   S-Adenosyl-L-methionine + H+ → S-Adenosylmethioninamine + CO2  (cytosol)
   Genes: k141_117_283

46. Aminopeptidase (pro-gly) (AMPTASEPG)
   H2O + L-Prolinylglycine → Glycine + L-Proline  (cytosol)
   Genes: k141_0_75 or k141_174_54 or k141_189_134 or k141_27_52

47. Arginine decarboxylase (ARGDCpp), EC 4.1.1.19
   L-Arginine + H+ → Agmatine + CO2  (periplasm)
   Genes: k141_88_38

48. Carbamoyl-phosphate synthase (glutamine-hydrolysing) (CBPS), EC 6.3.5.5
   2 ATP + L-Glutamine + H2O + Bicarbonate → 2 ADP + Carbamoyl phosphate + L-Glutamate + 2 H+ + Phosphate  (cytosol)
   Genes: k141_117_198 or k141_117_199 or k141_27_38 or (k141_117_198 and k141_117_199)

49. Oxoarginine decarboxylase (OARGDC), EC 4.1.1.75
   2-Oxoarginine + H+ → CO2 + 4-Guanidinobutanal  (cytosol)

50. 4 Guanidinobutanoate (GDBTALDH), EC 1.2.1.54
   4-Guanidinobutanal + H2O + NAD+ → 4 Guanidinobutanoate + 2 H+ + NADH  (cytosol)
   Genes: k141_140_50

51. 4-Guanidinobutanoate amidinohydrolase (GUDBUTNAH), EC 3.5.3.7
   4 Guanidinobutanoate + H2O → 4-Aminobutanoate + Urea  (cytosol)
   Genes: k141_88_40

52. L hydroxyproline reductase  NAD (HPROa), EC 1.5.1.12, 1.5.1.2
   L 1 Pyrroline 3 hydroxy 5 carboxylate + 2 H+ + NADH → Trans 4 Hydroxy L proline + NAD+  (cytosol)
   Genes: k141_56_108

53. L hydroxyproline reductase  NADP (HPROb), EC 1.5.1.12, 1.5.1.2
   L 1 Pyrroline 3 hydroxy 5 carboxylate + 2 H+ + NADPH ⇌ Trans 4 Hydroxy L proline + NADP+  (cytosol)
   Genes: k141_56_108

54. Trans-4-Hydroxy-L-proline:NAD+ 5-oxidoreductase Arginine and proline metabolism EC:1.5.1.2 (HPROx), EC 1.5.1.12
   Trans 4 Hydroxy L proline + NAD+ ⇌ L 1 Pyrroline 3 hydroxy 5 carboxylate + 2 H+ + NADH  (cytosol)
   Genes: k141_127_62

55. L-1-pyrroline-3-hydroxy-5-carboxylate dehydrogenase (PHCD), EC 1.2.1.88, 1.5.1.12
   L 1 Pyrroline 3 hydroxy 5 carboxylate + 2 H2O + NAD+ → L erythro 4 Hydroxyglutamate + H+ + NADH  (cytosol)
   Genes: k141_127_62

56. PY5CCR
   L 1 Pyrroline 3 hydroxy 5 carboxylate + NADH + 2 H+ → Trans 4 Hydroxy L proline + NAD+  (cytosol)
   Genes: k141_56_108

57. PY5CCR2
   L 1 Pyrroline 3 hydroxy 5 carboxylate + NADPH + 2 H+ → Trans 4 Hydroxy L proline + NADP+  (cytosol)
   Genes: k141_56_108

58. PY5CDHE
   L 1 Pyrroline 3 hydroxy 5 carboxylate + 2 H2O + NADP+ → L erythro 4 Hydroxyglutamate + H+ + NADPH  (cytosol)
   Genes: k141_127_62

Genes: k141_140_52, k141_183_137, k141_88_336, k141_122_44, k141_140_133, k141_140_50, k141_183_135, k141_56_177, k141_116_129, k141_140_139, k141_88_183, k141_116_127, k141_140_76, k141_100_62, k141_43_192, k141_117_283, k141_88_40, k141_116_128, k141_0_75, k141_174_54, k141_189_134, k141_27_52, k141_88_38, k141_94_108, k141_94_47, k141_100_156, k141_116_130, k141_183_136, k141_117_198, k141_117_199, k141_27_38, k141_140_128, k141_151_40, k141_183_11, k141_189_130, k141_42_132, k141_94_48, k141_174_60, k141_174_59, k141_54_60, k141_56_108, k141_127_62, k141_117_322, k141_185_5, k141_185_6, k141_27_46, k141_88_10, k141_88_162, k141_183_134, k141_183_133, k141_117_284, k141_100_110, k141_6_20, k141_85_22, k141_88_337, k141_10_54